Cardiolipin Biosynthesis CL(22:5(7Z,10Z,13Z,16Z,19Z)/16:0/16:1(9Z)/16:0) (SMP0683442)

Organism: Rattus norvegicus
Category: Metabolite Pathway / Metabolic
Propagated by homology from SMP0234029

Summary
Cardiolipin (CL) is an important component of the inner mitochondrial membrane where it constitutes about 20% of the total lipid composition. It is essential for the optimal function of numerous enzymes that are involved in mitochondrial energy metabolism (Wikipedia). Cardiolipin biosynthesis occurs mainly in the mitochondria, but there also exists an alternative synthesis route for CDP-diacylglycerol that takes place in the endoplasmic reticulum. This second route may supplement this pathway. All membrane-localized enzymes are coloured dark green in the image. First, dihydroxyacetone phosphate (or glycerone phosphate) from glycolysis is used by the cytosolic enzyme glycerol-3-phosphate dehydrogenase [NAD(+)] to synthesize sn-glycerol 3-phosphate. Second, the mitochondrial outer membrane enzyme glycerol-3-phosphate acyltransferase esterifies an acyl-group to the sn-1 position of sn-glycerol 3-phosphate to form 1-acyl-sn-glycerol 3-phosphate (lysophosphatidic acid or LPA). Third, the enzyme 1-acyl-sn-glycerol-3-phosphate acyltransferase converts LPA into phosphatidic acid (PA or 1,2-diacyl-sn-glycerol 3-phosphate) by esterifying an acyl-group to the sn-2 position of the glycerol backbone. PA is then transferred to the inner mitochondrial membrane to continue cardiolipin synthesis. Fourth, magnesium-dependent phosphatidate cytidylyltransferase catalyzes the conversion of PA into CDP-diacylglycerol. Fifth, CDP-diacylglycerol--glycerol-3-phosphate 3-phosphatidyltransferase synthesizes phosphatidylglycerophosphate (PGP). Sixth, phosphatidylglycerophosphatase and protein-tyrosine phosphatase dephosphorylates PGP to form phosphatidylglycerol (PG). Last, cardiolipin synthase catalyzes the synthesis of cardiolipin by transferring a phosphatidyl group from a second CDP-diacylglycerol to PG. It requires a divalent metal cation cofactor.

References
PMID 15057822, PMID 22673903, PMID 15489334, PMID 15632090